Degradation of flavonoids - Exiguobacterium sp. AT1b
KEGG pathway eat00946
Organism: Exiguobacterium sp. AT1b (Prokaryotes > Bacteria > Bacilli > Exiguobacterium)
Genes are placed on KEGG's reference pathway by orthology. The organism may not use every step.
Class: Metabolism > Biosynthesis of other secondary metabolites

Flavonoids are polyphenolic compounds with the C6-C3-C6 skeleton structure. Natural flavonoids, including their O-glycoside and C-glycoside forms, are synthesized as plant secondary metabolites and thus ubiquitously found in foods of plant origin. Because of the potential health benefits of dietary flavonoids, there has been much interest in characterizing the involvement of gut microbiome and identifying key metabolites and their interactions. For example, equol metabolized from soy products is known to have estrogenic activity.

Reactions
Daidzin => Daidzein. Daidzin + H2O <=> Daidzein + beta-D-Glucose (R13051, EC 3.2.1.21). Catalysed by beta-glucosidase: EAT1b_1776; beta-glucosidase: EAT1b_2183.
Genistin => Genistein. Genistin + H2O <=> Genistein + beta-D-Glucose (R13052, EC 3.2.1.21). Catalysed by beta-glucosidase: EAT1b_1776; beta-glucosidase: EAT1b_2183.
Isoquercitrin => Quercetin. Isoquercitrin + H2O <=> Quercetin + beta-D-Glucose (R13065, EC 3.2.1.21). Catalysed by beta-glucosidase: EAT1b_1776; beta-glucosidase: EAT1b_2183.
Naringenin 7-O-beta-D-glucoside => Naringenin. Naringenin 7-O-beta-D-glucoside + H2O <=> Naringenin + beta-D-Glucose (R13081, EC 3.2.1.21). Catalysed by beta-glucosidase: EAT1b_1776; beta-glucosidase: EAT1b_2183.
